Plasmodium falciparum 3D7_GCF_000002765.6.seed (wupeng1998/PEAR): Phenylalanine, tyrosine and tryptophan biosynthesis
Organism: Plasmodium falciparum 3D7
14 reactions and 1 gene.
The model file names no subsystems; reactions are grouped by the subsystem or pathway that their identifiers have in BiGG, VMH, KEGG or MetaCyc, so a group may be only a fragment of its pathway.

- H2O + Phosphoenolpyruvate + D-Erythrose4-phosphate -> Phosphate + DAHP in the cytosol. Phosphoenolpyruvate:D-erythrose-4-phosphate C-(1-carboxyvinyl)transferase (phosphate hydrolysing, 2-carboxy-2-oxoethyl-forming) (EC 2.5.1.54, 4.1.2.15), no gene assigned.
- DAHP -> 5-Dehydroquinate + Phosphate in the cytosol. 2-Dehydro-3-deoxy-D-arabino-heptonate 7-phosphate phosphate-lyase (cyclyzing) (EC 4.2.3.4), no gene assigned.
- 5-Dehydroquinate -> H2O + 3-Dehydroshikimate in the cytosol. 3-Dehydroquinate hydro-lyase (EC 4.2.1.10), no gene assigned.
- 3-Dehydroshikimate + NADPH + H+ -> NADP + Shikimate in the cytosol. Shikimate:NADP+ 3-oxidoreductase (EC 1.1.1.25, 1.1.1.282), no gene assigned.
- Shikimate + ATP -> 3-phosphoshikimate + ADP + H+ in the cytosol. ATP:shikimate 3-phosphotransferase (EC 2.7.1.71), no gene assigned.
- Phosphoenolpyruvate + 3-phosphoshikimate -> Phosphate + 5-O--1-Carboxyvinyl-3-phosphoshikimate in the cytosol. Phosphoenolpyruvate:3-phosphoshikimate 5-O-(1-carboxyvinyl)-transferase (EC 2.5.1.19), no gene assigned.
- 5-O--1-Carboxyvinyl-3-phosphoshikimate -> Phosphate + Chorismate in the cytosol. 5-O-(1-Carboxyvinyl)-3-phosphoshikimate phosphate-lyase (chorismate-forming) (EC 4.2.3.5), encoded by XP_966212.1.
- Chorismate -> Prephenate in the cytosol. Chorismate pyruvatemutase (EC 5.4.99.5), no gene assigned.
- Prephenate + NAD -> p-hydroxyphenylpyruvate + NADH + CO2 in the cytosol. Prephenate:NAD+ oxidoreductase(decarboxylating) (EC 1.3.1.12), no gene assigned.
- H+ + Prephenate -> Phenylpyruvate + H2O + CO2 in the cytosol. prephenate hydro-lyase (decarboxylating; phenylpyruvate-forming) (EC 4.2.1.51, 4.2.1.91), no gene assigned.
- NH3 + Chorismate -> Anthranilate + H2O + Pyruvate + H+ in the cytosol. chorismate pyruvate-lyase (amino-accepting; anthranilate-forming) (EC 4.1.3.27), no gene assigned.
- Anthranilate + PRPP -> PPi + H+ + N-5-phosphoribosyl-anthranilate in the cytosol. N-(5-Phospho-D-ribosyl)anthranilate:pyrophosphate phosphoribosyl-transferase (EC 2.4.2.18), no gene assigned.
- N-5-phosphoribosyl-anthranilate -> 1-(2-carboxyphenylamino)-1-deoxyribulose 5-phosphate in the cytosol. N-(5-Phospho-beta-D-ribosyl)anthranilate ketol-isomerase (EC 5.3.1.24), no gene assigned.
- H+ + 1-(2-carboxyphenylamino)-1-deoxyribulose 5-phosphate -> Indoleglycerol phosphate + H2O + CO2 in the cytosol. 1-(2-Carboxyphenylamino)-1-deoxy-D-ribulose-5-phosphate carboxy-lyase(cyclizing) (EC 4.1.1.48), no gene assigned.